Pathway: Flagellar assembly - Streptococcus suis A7 (serotype 2)
KEGG pathway ssf02040
Organism: Streptococcus suis A7 (serotype 2) (Prokaryotes > Bacteria > Bacilli > Streptococcus)
The steps and any description are KEGG's general ones. This genome's genes are matched to them by orthology.
Class: Cellular Processes > Cell motility

Genes
SSUA7_0285: amino acid ABC transporter periplasmic protein [K02424]
SSUA7_1885: amino acid ABC transporter periplasmic protein [K02424]
SSUA7_1269: RNA polymerase sigma factor RpoD [K03086]
